Aminobenzoate degradation in Synechococcus sp. (strain JA-3-3Ab)
Subsystem of Path2Models BMID000000140796, a genome-scale metabolic model of Synechococcus sp. (strain JA-3-3Ab). It holds 2 reactions and 3 genes.
The model assigns no subsystems; reactions are grouped by the KEGG pathway of their KEGG reaction, so a group may be only a fragment of its pathway. Arrows are two-way because the pipeline did not curate directions.

reaction | equation | compartment | EC | gene rule | PMID
4-Nitrophenyl phosphate phosphohydrolase | H2O + 4-nitrophenyl phosphate <=> H(+) + 4-nitrophenolate + phosphate | intracellular | 3.1.3.1, 3.1.3.2, 3.1.3.41 | CYA_0781 or CYA_2506 | -
Acylamide aminohydrolase | H2O + benzamide <=> NH4(+) + benzoate | intracellular | 3.5.1.13, 3.5.1.4, 3.5.5.1 | CYA_2100 | -

Genes: CYA_0781, CYA_2506, CYA_2100